One subsystem of EMBL GEMs Bifidobacterium longum NCC2705, a genome-scale metabolic model of Bifidobacterium longum NCC2705: 10 reactions and 2 genes.
The model file names no subsystems; reactions are grouped by the subsystem or pathway that their identifiers have in BiGG, VMH, KEGG or MetaCyc, so a group may be only a fragment of its pathway.

1. 3-hydroxyacyl-CoA dehydrogenase (acetoacetyl-CoA), EC 1.1.1.35
   Acetoacetyl-CoA + H+ + NADH ⇌ (S)-3-Hydroxybutanoyl-CoA + NAD+  (cytosol)
   Genes: NP_695288.1

2. 3-hydroxyacyl-CoA dehydrogenase (3-oxohexanoyl-CoA), EC 1.1.1.35
   3-Oxohexanoyl-CoA + H+ + NADH ⇌ (S)-3-Hydroxyhexanoyl-CoA + NAD+  (cytosol)
   Genes: NP_695288.1

3. 3-hydroxyacyl-CoA dehydrogenase (3-oxooctanoyl-CoA), EC 1.1.1.35
   3-Oxooctanoyl-CoA + H+ + NADH ⇌ (S)-3-Hydroxyoctanoyl-CoA + NAD+  (cytosol)
   Genes: NP_695288.1

4. 3-hydroxyacyl-CoA dehydrogenase (3-oxodecanoyl-CoA), EC 1.1.1.35
   3-Oxodecanoyl-CoA + H+ + NADH ⇌ (S)-3-Hydroxydecanoyl-CoA + NAD+  (cytosol)
   Genes: NP_695288.1

5. 3-hydroxyacyl-CoA dehydrogenase (3-oxododecanoyl-CoA), EC 1.1.1.35
   3-Oxododecanoyl-CoA + H+ + NADH ⇌ (S)-3-Hydroxydodecanoyl-CoA + NAD+  (cytosol)
   Genes: NP_695288.1

6. 3-hydroxyacyl-CoA dehydrogenase (3-oxotetradecanoyl-CoA), EC 1.1.1.35
   3-Oxotetradecanoyl-CoA + H+ + NADH ⇌ (S)-3-Hydroxytetradecanoyl-CoA + NAD+  (cytosol)
   Genes: NP_695288.1

7. 3-hydroxyacyl-CoA dehydrogenase (3-oxohexadecanoyl-CoA), EC 1.1.1.35
   3-Oxohexadecanoyl-CoA + H+ + NADH ⇌ (S)-3-Hydroxyhexadecanoyl-CoA + NAD+  (cytosol)
   Genes: NP_695288.1

8. 3-hydroxyacyl-CoA dehydrogenase (3-oxooctadecanoyl-CoA), peroxisomal, EC 1.1.1.35
   3-Oxooctadecanoyl-CoA + H+ + NADH ⇌ (S)-3-Hydroxyoctadecanoyl-CoA + NAD+  (cytosol)
   Genes: NP_695288.1

9. CDP-Diacylglycerol pyrophostatase (Ecoli)
   H2O + 0.02 CDPdiacylglycerol (E coli) → CMP + 2 H+ + 0.02 Phosphatidate (E.coli)  (cytosol)

10. CDP-Diacylglycerol synthetase (Ecoli)
   CTP + H+ + 0.02 Phosphatidate (E.coli) ⇌ Diphosphate + 0.02 CDPdiacylglycerol (E coli)  (cytosol)
   Genes: NP_696666.1

Genes: NP_696666.1, NP_695288.1

Subsystem: Membrane Lipid Metabolism